Lysine biosynthesis in an organism that the file does not name
Subsystem of Prevotella_copri (ChildrenGutMicrobialGEMs), a genome-scale metabolic model of an organism that the file does not name. It holds 7 reactions.

reaction | equation | compartment | EC | gene rule | PMID
rxn01974: LL-2,6-Diaminoheptanedioate 2-epimerase | LL-2,6-Diaminopimelate <-> meso-2,6-Diaminopimelate | cyrosol | 5.1.1.7 | - | -
rxn01991: meso-2,6-diaminoheptanedioate:NADP+ oxidoreductase (deaminating) | H2O + NADP + meso-2,6-Diaminopimelate <-> H+ + NADPH + NH3 + L-2-Amino-6-oxopimelate | cyrosol | 1.4.1.16 | - | -
rxn03012 | L-2-Amino-6-oxopimelate -> H+ + H2O + tetrahydrodipicolinate | cyrosol | 3.5.99.- | unknown gene | -
rxn02011: UDP-N-acetylmuramoyl-L-alanyl-D-glutamate:meso-2,6- | ATP + meso-2,6-Diaminopimelate + UDP-N-acetylmuramoyl-L-alanyl-D-glutamate -> H+ + ADP + Phosphate + UDP-N-acetylmuramoyl-L-alanyl-D-gamma-glutamyl-meso-2-6-diaminopimelate | cyrosol | 6.3.2.13 | - | -
rxn03164: UDP-N-acetylmuramoyl-L-alanyl-D-glutamyl-meso-2,6- | ATP + UDP-N-acetylmuramoyl-L-alanyl-D-gamma-glutamyl-meso-2-6-diaminopimelate + Ala-Ala -> H+ + ADP + Phosphate + UDP-N-acetylmuramoyl-L-alanyl-D-glutamyl-6-carboxy-L-lysyl-D-alanyl- D-alanine | cyrosol | 6.3.2.10 | - | -
rxn00313: meso-2,6-Diaminoheptanedioate carboxy-lyase | H+ + meso-2,6-Diaminopimelate <-> CO2 + L-Lysine | cyrosol | 4.1.1.20 | - | -
rxn07441: LL-2,6-diaminoheptanedioate:2-oxoglutarate aminotransferase | 2-Oxoglutarate + LL-2,6-Diaminopimelate -> H+ + H2O + L-Glutamate + tetrahydrodipicolinate | cyrosol | 2.6.1.83 | - | -